A KEGG organism pathway
Organism: Riemerella anatipestifer RA-CH-2 (Prokaryotes > Bacteria > Bacteroidota > Riemerella)
Genes are placed on KEGG's reference pathway by orthology. The organism may not use every step.

[Reactions]
  D-Glucose 1-phosphate => dTDP-glucose. dTTP + D-Glucose 1-phosphate <=> Diphosphate + dTDP-glucose (R02328, EC 2.7.7.24). Catalysed by glucose-1-phosphate thymidylyltransferase: G148_0104, G148_0883.
  dTDP-glucose => dTDP-4-oxo-6-deoxy-D-glucose. dTDP-glucose <=> dTDP-4-oxo-6-deoxy-D-glucose + H2O (R06513, EC 4.2.1.46). Catalysed by dTDP-glucose 4,6-dehydratase: G148_0882.

[Compounds on the reference map, across all species]
D-Glucose 1-phosphate; dTDP-glucose; dTDP-4-amino-4,6-dideoxy-D-glucose; Acarbose; dTDP-4-oxo-6-deoxy-D-glucose; Validamycin A; 2-epi-5-epi-Valiolone; 2-epi-5-epi-Valiolone 7-phosphate; 5-epi-Valiolone 7-phosphate; 5-epi-Valiolone; 2-Keto-5-epi-valiolone; Valienone; Valienone 7-phosphate; Salbostatin; Cetoniacytone A; Validoxylamine A; alpha-D-Sedoheptulopyranose 7-phosphate; Acarbose 7IV-phosphate; 5-epi-Valiolol 7-phosphate; 1-epi-Valienol 7-phosphate; 1,7-Diphospho-1-epi-valienol; NDP-1-epi-valienol 7-phosphate; dTDP-acarviose-7-phosphate; 1-epi-Valienol 1-phosphate; NDP-1-epi-valienol; Salbostatin 6'-phosphate; Validamine 7-phosphate; Validone 7-phosphate; Validoxylamine A 7'-phosphate; 2-Amino-5-epi-valiolone; 2-Aminovalienone; Cetoniacytone B; Validamycin B; Valienol 1-phosphate; GDP-valienol; Valienol 7-phosphate

This pathway is Acarbose and validamycin biosynthesis - Riemerella anatipestifer RA-CH-2.
KEGG pathway rae00525
Class: Metabolism > Biosynthesis of other secondary metabolites

[Related pathways]
  Pentose phosphate pathway; Amino sugar and nucleotide sugar metabolism
